Path2Models BMID000000140456: C5-Branched dibasic acid metabolism
Organism: Streptococcus pneumoniae (strain JJA)
5 reactions and 8 genes.
The model assigns no subsystems; reactions are grouped by the KEGG pathway of their KEGG reaction, so a group may be only a fragment of its pathway. Arrows are two-way because the pipeline did not curate directions.

1. R03898, EC 4.2.1.35
   H2O + citraconate(2-) <=> D-erythro-3-methylmalate(2-)  (intracellular)
   Genes: SPJ_1169
   KEGG R03898

2. (2R,3S)-3-methylmalate:NAD+ oxidoreductase, EC 1.1.1.85, 1.1.1.n5
   NADH(2-) + CO(2) + 2-oxobutanoate <=> D-erythro-3-methylmalate(2-) + NAD(+)  (intracellular)
   Genes: SPJ_1171
   KEGG R00994

3. (R)-2-Methylmalate hydro-lyase, EC 4.2.1.35
   H2O + citraconate(2-) <=> D-citramalate(2-)  (intracellular)
   Genes: SPJ_1169
   KEGG R03896

4. pyruvate:pyruvate acetaldehydetransferase (decarboxylating), EC 2.2.1.6, 4.1.3.18
   H(+) + 2 pyruvate <=> CO(2) + 2-acetyllactate  (intracellular)
   Genes: SPJ_0428 or SPJ_0429 or MetaCyc_GI12_420_MONOMER or MetaCyc_GI12_421_MONOMER
   KEGG R00006, R00226

5. 2-Acetolactate carboxy-lyase, EC 4.1.1.5
   H(+) + 2-acetyllactate <=> CO(2) + (R)-acetoin  (intracellular)
   Genes: SPJ_1291 or MetaCyc_GI12_1267_MONOMER
   KEGG R02947, R02948